A KEGG organism pathway
Organism: Chryseobacterium sp. PCH239 (Prokaryotes > Bacteria > Bacteroidota > Chryseobacterium)
Genes are placed on KEGG's reference pathway by orthology. The organism may not use every step.

[Genes]
- KBP46_02835: serine acetyltransferase [K00640; EC 2.3.1.30]
- KBP46_08600: serine acetyltransferase [K00640; EC 2.3.1.30]
- KBP46_13300: serine acetyltransferase [K00640; EC 2.3.1.30]

The pathway described above: Exopolysaccharide biosynthesis - Chryseobacterium sp. PCH239
KEGG pathway chrh00543
Class: Metabolism > Glycan biosynthesis and metabolism
